One subsystem of Path2Models BMID000000140499, a genome-scale metabolic model of Bacillus cereus (strain AH820): 47 reactions and 5811 genes (part 3 of 10).
The model assigns no subsystems; reactions are grouped by the KEGG pathway of their KEGG reaction, so a group may be only a fragment of its pathway. Arrows are two-way because the pipeline did not curate directions.

(continued) or MetaCyc_GHSL_1385_MONOMER_1289 or MetaCyc_GHSL_1385_MONOMER_1290 or MetaCyc_GHSL_1385_MONOMER_1291 or MetaCyc_GHSL_1385_MONOMER_1292 or MetaCyc_GHSL_1385_MONOMER_1293 or MetaCyc_GHSL_1385_MONOMER_1294 or MetaCyc_GHSL_1385_MONOMER_1295 or MetaCyc_GHSL_1385_MONOMER_1296 or MetaCyc_GHSL_1385_MONOMER_1297 or MetaCyc_GHSL_1385_MONOMER_1298 or MetaCyc_GHSL_1385_MONOMER_1299 or MetaCyc_GHSL_1385_MONOMER_1300 or MetaCyc_GHSL_1385_MONOMER_1301 or MetaCyc_GHSL_1385_MONOMER_1302 or MetaCyc_GHSL_1385_MONOMER_1303 or MetaCyc_GHSL_1385_MONOMER_1304 or MetaCyc_GHSL_1385_MONOMER_1305 or MetaCyc_GHSL_1385_MONOMER_1306 or MetaCyc_GHSL_1385_MONOMER_1307 or MetaCyc_GHSL_1385_MONOMER_1308 or MetaCyc_GHSL_1385_MONOMER_1309 or MetaCyc_GHSL_1385_MONOMER_1310 or MetaCyc_GHSL_1385_MONOMER_1311 or MetaCyc_GHSL_1385_MONOMER_1312 or MetaCyc_GHSL_1385_MONOMER_1313 or MetaCyc_GHSL_1385_MONOMER_1314 or MetaCyc_GHSL_1385_MONOMER_1315 or MetaCyc_GHSL_1385_MONOMER_1316 or MetaCyc_GHSL_1385_MONOMER_1317 or MetaCyc_GHSL_1385_MONOMER_1318 or MetaCyc_GHSL_1385_MONOMER_1319 or MetaCyc_GHSL_1385_MONOMER_1320 or MetaCyc_GHSL_1385_MONOMER_1321 or MetaCyc_GHSL_1385_MONOMER_1322 or MetaCyc_GHSL_1385_MONOMER_1323 or MetaCyc_GHSL_1385_MONOMER_1324 or MetaCyc_GHSL_1385_MONOMER_1325 or MetaCyc_GHSL_1385_MONOMER_1326 or MetaCyc_GHSL_1385_MONOMER_1327 or MetaCyc_GHSL_1385_MONOMER_1328 or MetaCyc_GHSL_1385_MONOMER_1329 or MetaCyc_GHSL_1385_MONOMER_1330 or MetaCyc_GHSL_1385_MONOMER_1331 or MetaCyc_GHSL_1385_MONOMER_1332 or MetaCyc_GHSL_1385_MONOMER_1333 or MetaCyc_GHSL_1385_MONOMER_1334 or MetaCyc_GHSL_1385_MONOMER_1335 or MetaCyc_GHSL_1385_MONOMER_1336 or MetaCyc_GHSL_1385_MONOMER_1337 or MetaCyc_GHSL_1385_MONOMER_1338 or MetaCyc_GHSL_1385_MONOMER_1339 or MetaCyc_GHSL_1385_MONOMER_1340 or MetaCyc_GHSL_1385_MONOMER_1341 or MetaCyc_GHSL_1385_MONOMER_1342 or MetaCyc_GHSL_1385_MONOMER_1343 or MetaCyc_GHSL_1385_MONOMER_1344 or MetaCyc_GHSL_1385_MONOMER_1345 or MetaCyc_GHSL_1385_MONOMER_1346 or MetaCyc_GHSL_1385_MONOMER_1347 or MetaCyc_GHSL_1385_MONOMER_1348 or MetaCyc_GHSL_1385_MONOMER_1349 or MetaCyc_GHSL_1385_MONOMER_1350 or MetaCyc_GHSL_1385_MONOMER_1351 or MetaCyc_GHSL_1385_MONOMER_1352 or MetaCyc_GHSL_1385_MONOMER_1353 or MetaCyc_GHSL_1385_MONOMER_1354 or MetaCyc_GHSL_1385_MONOMER_1355 or MetaCyc_GHSL_1385_MONOMER_1356 or MetaCyc_GHSL_1385_MONOMER_1357 or MetaCyc_GHSL_1385_MONOMER_1358 or MetaCyc_GHSL_1385_MONOMER_1359 or MetaCyc_GHSL_1385_MONOMER_1360 or MetaCyc_GHSL_1385_MONOMER_1361 or MetaCyc_GHSL_1385_MONOMER_1362 or MetaCyc_GHSL_1385_MONOMER_1363 or MetaCyc_GHSL_1385_MONOMER_1364 or MetaCyc_GHSL_1385_MONOMER_1365 or MetaCyc_GHSL_1385_MONOMER_1366 or MetaCyc_GHSL_1385_MONOMER_1367 or MetaCyc_GHSL_1385_MONOMER_1368 or MetaCyc_GHSL_1385_MONOMER_1369 or MetaCyc_GHSL_1385_MONOMER_1370 or MetaCyc_GHSL_1385_MONOMER_1371 or MetaCyc_GHSL_1385_MONOMER_1372 or MetaCyc_GHSL_1385_MONOMER_1373 or MetaCyc_GHSL_1385_MONOMER_1374 or MetaCyc_GHSL_1385_MONOMER_1375 or MetaCyc_GHSL_1385_MONOMER_1376 or MetaCyc_GHSL_1385_MONOMER_1377 or MetaCyc_GHSL_1385_MONOMER_1378 or MetaCyc_GHSL_1385_MONOMER_1379 or MetaCyc_GHSL_1385_MONOMER_1380 or MetaCyc_GHSL_1385_MONOMER_1381 or MetaCyc_GHSL_1385_MONOMER_1382 or MetaCyc_GHSL_1385_MONOMER_1383 or MetaCyc_GHSL_1385_MONOMER_1384 or MetaCyc_GHSL_1385_MONOMER_1385 or MetaCyc_GHSL_1385_MONOMER_1386 or MetaCyc_GHSL_1385_MONOMER_1387 or MetaCyc_GHSL_1385_MONOMER_1388 or MetaCyc_GHSL_1385_MONOMER_1389 or MetaCyc_GHSL_1385_MONOMER_1390 or MetaCyc_GHSL_1385_MONOMER_1391 or MetaCyc_GHSL_1385_MONOMER_1392 or MetaCyc_GHSL_1385_MONOMER_1393 or MetaCyc_GHSL_1385_MONOMER_1394 or MetaCyc_GHSL_1385_MONOMER_1395 or MetaCyc_GHSL_1385_MONOMER_1396 or MetaCyc_GHSL_1385_MONOMER_1397 or MetaCyc_GHSL_1385_MONOMER_1398 or MetaCyc_GHSL_1385_MONOMER_1399 or MetaCyc_GHSL_1385_MONOMER_1400 or MetaCyc_GHSL_1385_MONOMER_1401 or MetaCyc_GHSL_1385_MONOMER_1402 or MetaCyc_GHSL_1385_MONOMER_1403 or MetaCyc_GHSL_1385_MONOMER_1404 or MetaCyc_GHSL_1385_MONOMER_1405 or MetaCyc_GHSL_1385_MONOMER_1406 or MetaCyc_GHSL_1385_MONOMER_1407 or MetaCyc_GHSL_1385_MONOMER_1408 or MetaCyc_GHSL_1385_MONOMER_1409 or MetaCyc_GHSL_1385_MONOMER_1410 or MetaCyc_GHSL_1385_MONOMER_1411 or MetaCyc_GHSL_1385_MONOMER_1412 or MetaCyc_GHSL_1385_MONOMER_1413 or MetaCyc_GHSL_1385_MONOMER_1414 or MetaCyc_GHSL_1385_MONOMER_1415 or MetaCyc_GHSL_1385_MONOMER_1416 or MetaCyc_GHSL_1385_MONOMER_1417 or MetaCyc_GHSL_1385_MONOMER_1418 or MetaCyc_GHSL_1385_MONOMER_1419 or MetaCyc_GHSL_1385_MONOMER_1420 or MetaCyc_GHSL_1385_MONOMER_1421 or MetaCyc_GHSL_1385_MONOMER_1422 or MetaCyc_GHSL_1385_MONOMER_1423 or MetaCyc_GHSL_1385_MONOMER_1424 or MetaCyc_GHSL_1385_MONOMER_1425 or MetaCyc_GHSL_1385_MONOMER_1426 or MetaCyc_GHSL_1385_MONOMER_1427 or MetaCyc_GHSL_1385_MONOMER_1428 or MetaCyc_GHSL_1385_MONOMER_1429 or MetaCyc_GHSL_1385_MONOMER_1430 or MetaCyc_GHSL_1385_MONOMER_1431 or MetaCyc_GHSL_1385_MONOMER_1432 or MetaCyc_GHSL_1385_MONOMER_1433 or MetaCyc_GHSL_1385_MONOMER_1434 or MetaCyc_GHSL_1385_MONOMER_1435 or MetaCyc_GHSL_1385_MONOMER_1436 or MetaCyc_GHSL_1385_MONOMER_1437 or MetaCyc_GHSL_1385_MONOMER_1438 or MetaCyc_GHSL_1385_MONOMER_1439 or MetaCyc_GHSL_1385_MONOMER_1440 or MetaCyc_GHSL_1385_MONOMER_1441 or MetaCyc_GHSL_1385_MONOMER_1442 or MetaCyc_GHSL_1385_MONOMER_1443 or MetaCyc_GHSL_1385_MONOMER_1444 or MetaCyc_GHSL_1385_MONOMER_1445 or MetaCyc_GHSL_1385_MONOMER_1446 or MetaCyc_GHSL_1385_MONOMER_1447 or MetaCyc_GHSL_1385_MONOMER_1448 or MetaCyc_GHSL_1385_MONOMER_1449 or MetaCyc_GHSL_1385_MONOMER_1450 or MetaCyc_GHSL_1385_MONOMER_1451 or MetaCyc_GHSL_1385_MONOMER_1452 or MetaCyc_GHSL_1385_MONOMER_1453 or MetaCyc_GHSL_1385_MONOMER_1454 or MetaCyc_GHSL_1385_MONOMER_1455 or MetaCyc_GHSL_1385_MONOMER_1456 or MetaCyc_GHSL_1385_MONOMER_1457 or MetaCyc_GHSL_1385_MONOMER_1458 or MetaCyc_GHSL_1385_MONOMER_1459 or MetaCyc_GHSL_1385_MONOMER_1460 or MetaCyc_GHSL_1385_MONOMER_1461 or MetaCyc_GHSL_1385_MONOMER_1462 or MetaCyc_GHSL_1385_MONOMER_1463 or MetaCyc_GHSL_1385_MONOMER_1464 or MetaCyc_GHSL_1385_MONOMER_1465 or MetaCyc_GHSL_1385_MONOMER_1466 or MetaCyc_GHSL_1385_MONOMER_1467 or MetaCyc_GHSL_1385_MONOMER_1468 or MetaCyc_GHSL_1385_MONOMER_1469 or MetaCyc_GHSL_1385_MONOMER_1470 or MetaCyc_GHSL_1385_MONOMER_1471 or MetaCyc_GHSL_1385_MONOMER_1472 or MetaCyc_GHSL_1385_MONOMER_1473 or MetaCyc_GHSL_1385_MONOMER_1474 or MetaCyc_GHSL_1385_MONOMER_1475 or MetaCyc_GHSL_1385_MONOMER_1476 or MetaCyc_GHSL_1385_MONOMER_1477 or MetaCyc_GHSL_1385_MONOMER_1478 or MetaCyc_GHSL_1385_MONOMER_1479 or MetaCyc_GHSL_1385_MONOMER_1480 or MetaCyc_GHSL_1385_MONOMER_1481 or MetaCyc_GHSL_1385_MONOMER_1482 or MetaCyc_GHSL_1385_MONOMER_1483 or MetaCyc_GHSL_1385_MONOMER_1484 or MetaCyc_GHSL_1385_MONOMER_1485 or MetaCyc_GHSL_1385_MONOMER_1486 or MetaCyc_GHSL_1385_MONOMER_1487 or MetaCyc_GHSL_1385_MONOMER_1488 or MetaCyc_GHSL_1385_MONOMER_1489 or MetaCyc_GHSL_1385_MONOMER_1490 or MetaCyc_GHSL_1385_MONOMER_1491 or MetaCyc_GHSL_1385_MONOMER_1492 or MetaCyc_GHSL_1385_MONOMER_1493 or MetaCyc_GHSL_1385_MONOMER_1494 or MetaCyc_GHSL_1385_MONOMER_1495 or MetaCyc_GHSL_1385_MONOMER_1496 or MetaCyc_GHSL_1385_MONOMER_1497 or MetaCyc_GHSL_1385_MONOMER_1498 or MetaCyc_GHSL_1385_MONOMER_1499 or MetaCyc_GHSL_1385_MONOMER_1500 or MetaCyc_GHSL_1385_MONOMER_1501 or MetaCyc_GHSL_1385_MONOMER_1502 or MetaCyc_GHSL_1385_MONOMER_1503 or MetaCyc_GHSL_1385_MONOMER_1504 or MetaCyc_GHSL_1385_MONOMER_1505 or MetaCyc_GHSL_1385_MONOMER_1506 or MetaCyc_GHSL_1385_MONOMER_1507 or MetaCyc_GHSL_1385_MONOMER_1508 or MetaCyc_GHSL_1385_MONOMER_1509 or MetaCyc_GHSL_1385_MONOMER_1510 or MetaCyc_GHSL_1385_MONOMER_1511 or MetaCyc_GHSL_1385_MONOMER_1512 or MetaCyc_GHSL_1385_MONOMER_1513 or MetaCyc_GHSL_1385_MONOMER_1514 or MetaCyc_GHSL_1385_MONOMER_1515 or MetaCyc_GHSL_1385_MONOMER_1516 or MetaCyc_GHSL_1385_MONOMER_1517 or MetaCyc_GHSL_1385_MONOMER_1518 or MetaCyc_GHSL_1385_MONOMER_1519 or MetaCyc_GHSL_1385_MONOMER_1520 or MetaCyc_GHSL_1385_MONOMER_1521 or MetaCyc_GHSL_1385_MONOMER_1522 or MetaCyc_GHSL_1385_MONOMER_1523 or MetaCyc_GHSL_1385_MONOMER_1524 or MetaCyc_GHSL_1385_MONOMER_1525 or MetaCyc_GHSL_1385_MONOMER_1526 or MetaCyc_GHSL_1385_MONOMER_1527 or MetaCyc_GHSL_1385_MONOMER_1528 or MetaCyc_GHSL_1385_MONOMER_1529 or MetaCyc_GHSL_1385_MONOMER_1530 or MetaCyc_GHSL_1385_MONOMER_1531 or MetaCyc_GHSL_1385_MONOMER_1532 or MetaCyc_GHSL_1385_MONOMER_1533 or MetaCyc_GHSL_1385_MONOMER_1534 or MetaCyc_GHSL_1385_MONOMER_1535 or MetaCyc_GHSL_1385_MONOMER_1536 or MetaCyc_GHSL_1385_MONOMER_1537 or MetaCyc_GHSL_1385_MONOMER_1538 or MetaCyc_GHSL_1385_MONOMER_1539 or MetaCyc_GHSL_1385_MONOMER_1540 or MetaCyc_GHSL_1385_MONOMER_1541 or MetaCyc_GHSL_1385_MONOMER_1542 or MetaCyc_GHSL_1385_MONOMER_1543 or MetaCyc_GHSL_1385_MONOMER_1544 or MetaCyc_GHSL_1385_MONOMER_1545 or MetaCyc_GHSL_1385_MONOMER_1546 or MetaCyc_GHSL_1385_MONOMER_1547 or MetaCyc_GHSL_1385_MONOMER_1548 or MetaCyc_GHSL_1385_MONOMER_1549 or MetaCyc_GHSL_1385_MONOMER_1550 or MetaCyc_GHSL_1385_MONOMER_1551 or MetaCyc_GHSL_1385_MONOMER_1552 or MetaCyc_GHSL_1385_MONOMER_1553 or MetaCyc_GHSL_1385_MONOMER_1554 or MetaCyc_GHSL_1385_MONOMER_1555 or MetaCyc_GHSL_1385_MONOMER_1556 or MetaCyc_GHSL_1385_MONOMER_1557 or MetaCyc_GHSL_1385_MONOMER_1558 or MetaCyc_GHSL_1385_MONOMER_1559 or MetaCyc_GHSL_1385_MONOMER_1560 or MetaCyc_GHSL_1385_MONOMER_1561 or MetaCyc_GHSL_1385_MONOMER_1562 or MetaCyc_GHSL_1385_MONOMER_1563 or MetaCyc_GHSL_1385_MONOMER_1564 or MetaCyc_GHSL_1385_MONOMER_1565 or MetaCyc_GHSL_1385_MONOMER_1566 or MetaCyc_GHSL_1385_MONOMER_1567 or MetaCyc_GHSL_1385_MONOMER_1568 or MetaCyc_GHSL_1385_MONOMER_1569 or MetaCyc_GHSL_1385_MONOMER_1570 or MetaCyc_GHSL_1385_MONOMER_1571 or MetaCyc_GHSL_1385_MONOMER_1572 or MetaCyc_GHSL_1385_MONOMER_1573 or MetaCyc_GHSL_1385_MONOMER_1574 or MetaCyc_GHSL_1385_MONOMER_1575 or MetaCyc_GHSL_1385_MONOMER_1576 or MetaCyc_GHSL_1385_MONOMER_1577 or MetaCyc_GHSL_1385_MONOMER_1578 or MetaCyc_GHSL_1385_MONOMER_1579 or MetaCyc_GHSL_1385_MONOMER_1580 or MetaCyc_GHSL_1385_MONOMER_1581 or MetaCyc_GHSL_1385_MONOMER_1582 or MetaCyc_GHSL_1385_MONOMER_1583 or MetaCyc_GHSL_1385_MONOMER_1584 or MetaCyc_GHSL_1385_MONOMER_1585 or MetaCyc_GHSL_1385_MONOMER_1586 or MetaCyc_GHSL_1385_MONOMER_1587 or MetaCyc_GHSL_1385_MONOMER_1588 or MetaCyc_GHSL_1385_MONOMER_1589 or MetaCyc_GHSL_1385_MONOMER_1590 or MetaCyc_GHSL_1385_MONOMER_1591 or MetaCyc_GHSL_1385_MONOMER_1592 or MetaCyc_GHSL_1385_MONOMER_1593 or MetaCyc_GHSL_1385_MONOMER_1594 or MetaCyc_GHSL_1385_MONOMER_1595 or MetaCyc_GHSL_1385_MONOMER_1596 or MetaCyc_GHSL_1385_MONOMER_1597 or MetaCyc_GHSL_1385_MONOMER_1598 or MetaCyc_GHSL_1385_MONOMER_1599 or MetaCyc_GHSL_1385_MONOMER_1600 or MetaCyc_GHSL_1385_MONOMER_1601 or MetaCyc_GHSL_1385_MONOMER_1602 or MetaCyc_GHSL_1385_MONOMER_1603 or MetaCyc_GHSL_1385_MONOMER_1604 or MetaCyc_GHSL_1385_MONOMER_1605 or MetaCyc_GHSL_1385_MONOMER_1606 or MetaCyc_GHSL_1385_MONOMER_1607 or MetaCyc_GHSL_1385_MONOMER_1608 or MetaCyc_GHSL_1385_MONOMER_1609 or MetaCyc_GHSL_1385_MONOMER_1610 or MetaCyc_GHSL_1385_MONOMER_1611 or MetaCyc_GHSL_1385_MONOMER_1612 or MetaCyc_GHSL_1385_MONOMER_1613 or MetaCyc_GHSL_1385_MONOMER_1614 or MetaCyc_GHSL_1385_MONOMER_1615 or MetaCyc_GHSL_1385_MONOMER_1616 or MetaCyc_GHSL_1385_MONOMER_1617 or MetaCyc_GHSL_1385_MONOMER_1618 or MetaCyc_GHSL_1385_MONOMER_1619 or MetaCyc_GHSL_1385_MONOMER_1620 or MetaCyc_GHSL_1385_MONOMER_1621 or MetaCyc_GHSL_1385_MONOMER_1622 or MetaCyc_GHSL_1385_MONOMER_1623 or MetaCyc_GHSL_1385_MONOMER_1624 or MetaCyc_GHSL_1385_MONOMER_1625 or MetaCyc_GHSL_1385_MONOMER_1626 or MetaCyc_GHSL_1385_MONOMER_1627 or MetaCyc_GHSL_1385_MONOMER_1628 or MetaCyc_GHSL_1385_MONOMER_1629 or MetaCyc_GHSL_1385_MONOMER_1630 or MetaCyc_GHSL_1385_MONOMER_1631 or MetaCyc_GHSL_1385_MONOMER_1632 or MetaCyc_GHSL_1385_MONOMER_1633 or MetaCyc_GHSL_1385_MONOMER_1634 or MetaCyc_GHSL_1385_MONOMER_1635 or MetaCyc_GHSL_1385_MONOMER_1636 or MetaCyc_GHSL_1385_MONOMER_1637 or MetaCyc_GHSL_1385_MONOMER_1638 or MetaCyc_GHSL_1385_MONOMER_1639 or MetaCyc_GHSL_1385_MONOMER_1640 or MetaCyc_GHSL_1385_MONOMER_1641 or MetaCyc_GHSL_1385_MONOMER_1642 or MetaCyc_GHSL_1385_MONOMER_1643 or MetaCyc_GHSL_1385_MONOMER_1644 or MetaCyc_GHSL_1385_MONOMER_1645 or MetaCyc_GHSL_1385_MONOMER_1646 or MetaCyc_GHSL_1385_MONOMER_1647 or MetaCyc_GHSL_1385_MONOMER_1648 or MetaCyc_GHSL_1385_MONOMER_1649 or MetaCyc_GHSL_1385_MONOMER_1650 or MetaCyc_GHSL_1385_MONOMER_1651 or MetaCyc_GHSL_1385_MONOMER_1652 or MetaCyc_GHSL_1385_MONOMER_1653 or MetaCyc_GHSL_1385_MONOMER_1654 or MetaCyc_GHSL_1385_MONOMER_1655 or MetaCyc_GHSL_1385_MONOMER_1656 or MetaCyc_GHSL_1385_MONOMER_1657 or MetaCyc_GHSL_1385_MONOMER_1658 or MetaCyc_GHSL_1385_MONOMER_1659 or MetaCyc_GHSL_1385_MONOMER_1660 or MetaCyc_GHSL_1385_MONOMER_1661 or MetaCyc_GHSL_1385_MONOMER_1662 or MetaCyc_GHSL_1385_MONOMER_1663 or MetaCyc_GHSL_1385_MONOMER_1664 or MetaCyc_GHSL_1385_MONOMER_1665 or MetaCyc_GHSL_1385_MONOMER_1666 or MetaCyc_GHSL_1385_MONOMER_1667 or MetaCyc_GHSL_1385_MONOMER_1668 or MetaCyc_GHSL_1385_MONOMER_1669 or MetaCyc_GHSL_1385_MONOMER_1670 or MetaCyc_GHSL_1385_MONOMER_1671 or MetaCyc_GHSL_1385_MONOMER_1672 or MetaCyc_GHSL_1385_MONOMER_1673 or MetaCyc_GHSL_1385_MONOMER_1674 or MetaCyc_GHSL_1385_MONOMER_1675 or MetaCyc_GHSL_1385_MONOMER_1676 or MetaCyc_GHSL_1385_MONOMER_1677 or MetaCyc_GHSL_1385_MONOMER_1678 or MetaCyc_GHSL_1385_MONOMER_1679 or MetaCyc_GHSL_1385_MONOMER_1680 or MetaCyc_GHSL_1385_MONOMER_1681 or MetaCyc_GHSL_1385_MONOMER_1682 or MetaCyc_GHSL_1385_MONOMER_1683 or MetaCyc_GHSL_1385_MONOMER_1684 or MetaCyc_GHSL_1385_MONOMER_1685 or MetaCyc_GHSL_1385_MONOMER_1686 or MetaCyc_GHSL_1385_MONOMER_1687 or MetaCyc_GHSL_1385_MONOMER_1688 or MetaCyc_GHSL_1385_MONOMER_1689 or MetaCyc_GHSL_1385_MONOMER_1690 or MetaCyc_GHSL_1385_MONOMER_1691 or MetaCyc_GHSL_1385_MONOMER_1692 or MetaCyc_GHSL_1385_MONOMER_1693 or MetaCyc_GHSL_1385_MONOMER_1694 or MetaCyc_GHSL_1385_MONOMER_1695 or MetaCyc_GHSL_1385_MONOMER_1696 or MetaCyc_GHSL_1385_MONOMER_1697 or MetaCyc_GHSL_1385_MONOMER_1698 or MetaCyc_GHSL_1385_MONOMER_1699 or MetaCyc_GHSL_1385_MONOMER_1700 or MetaCyc_GHSL_1385_MONOMER_1701 or MetaCyc_GHSL_1385_MONOMER_1702 or MetaCyc_GHSL_1385_MONOMER_1703 or MetaCyc_GHSL_1385_MONOMER_1704 or MetaCyc_GHSL_1385_MONOMER_1705 or MetaCyc_GHSL_1385_MONOMER_1706 or MetaCyc_GHSL_1385_MONOMER_1707 or MetaCyc_GHSL_1385_MONOMER_1708 or MetaCyc_GHSL_1385_MONOMER_1709 or MetaCyc_GHSL_1385_MONOMER_1710 or MetaCyc_GHSL_1385_MONOMER_1711 or MetaCyc_GHSL_1385_MONOMER_1712 or MetaCyc_GHSL_1385_MONOMER_1713 or MetaCyc_GHSL_1385_MONOMER_1714 or MetaCyc_GHSL_1385_MONOMER_1715 or MetaCyc_GHSL_1385_MONOMER_1716 or MetaCyc_GHSL_1385_MONOMER_1717 or MetaCyc_GHSL_1385_MONOMER_1718 or MetaCyc_GHSL_1385_MONOMER_1719 or MetaCyc_GHSL_1385_MONOMER_1720 or MetaCyc_GHSL_1385_MONOMER_1721 or MetaCyc_GHSL_1385_MONOMER_1722 or MetaCyc_GHSL_1385_MONOMER_1723 or MetaCyc_GHSL_1385_MONOMER_1724 or MetaCyc_GHSL_1385_MONOMER_1725 or MetaCyc_GHSL_1385_MONOMER_1726 or MetaCyc_GHSL_1385_MONOMER_1727 or MetaCyc_GHSL_1385_MONOMER_1728 or MetaCyc_GHSL_1385_MONOMER_1729 or MetaCyc_GHSL_1385_MONOMER_1730 or MetaCyc_GHSL_1385_MONOMER_1731 or MetaCyc_GHSL_1385_MONOMER_1732 or MetaCyc_GHSL_1385_MONOMER_1733 or MetaCyc_GHSL_1385_MONOMER_1734 or MetaCyc_GHSL_1385_MONOMER_1735 or MetaCyc_GHSL_1385_MONOMER_1736 or MetaCyc_GHSL_1385_MONOMER_1737 or MetaCyc_GHSL_1385_MONOMER_1738 or MetaCyc_GHSL_1385_MONOMER_1739 or MetaCyc_GHSL_1385_MONOMER_1740 or MetaCyc_GHSL_1385_MONOMER_1741 or MetaCyc_GHSL_1385_MONOMER_1742 or MetaCyc_GHSL_1385_MONOMER_1743 or MetaCyc_GHSL_1385_MONOMER_1744 or MetaCyc_GHSL_1385_MONOMER_1745 or MetaCyc_GHSL_1385_MONOMER_1746 or MetaCyc_GHSL_1385_MONOMER_1747 or MetaCyc_GHSL_1385_MONOMER_1748 or MetaCyc_GHSL_1385_MONOMER_1749 or MetaCyc_GHSL_1385_MONOMER_1750 or MetaCyc_GHSL_1385_MONOMER_1751 or MetaCyc_GHSL_1385_MONOMER_1752 or MetaCyc_GHSL_1385_MONOMER_1753 or MetaCyc_GHSL_1385_MONOMER_1754 or MetaCyc_GHSL_1385_MONOMER_1755 or MetaCyc_GHSL_1385_MONOMER_1756 or MetaCyc_GHSL_1385_MONOMER_1757 or MetaCyc_GHSL_1385_MONOMER_1758 or MetaCyc_GHSL_1385_MONOMER_1759 or MetaCyc_GHSL_1385_MONOMER_1760 or MetaCyc_GHSL_1385_MONOMER_1761 or MetaCyc_GHSL_1385_MONOMER_1762 or MetaCyc_GHSL_1385_MONOMER_1763 or MetaCyc_GHSL_1385_MONOMER_1764 or MetaCyc_GHSL_1385_MONOMER_1765 or MetaCyc_GHSL_1385_MONOMER_1766 or MetaCyc_GHSL_1385_MONOMER_1767 or MetaCyc_GHSL_1385_MONOMER_1768 or MetaCyc_GHSL_1385_MONOMER_1769 or MetaCyc_GHSL_1385_MONOMER_1770 or MetaCyc_GHSL_1385_MONOMER_1771 or MetaCyc_GHSL_1385_MONOMER_1772 or MetaCyc_GHSL_1385_MONOMER_1773 or MetaCyc_GHSL_1385_MONOMER_1774 or MetaCyc_GHSL_1385_MONOMER_1775 or MetaCyc_GHSL_1385_MONOMER_1776 or MetaCyc_GHSL_1385_MONOMER_1777 or MetaCyc_GHSL_1385_MONOMER_1778 or MetaCyc_GHSL_1385_MONOMER_1779 or MetaCyc_GHSL_1385_MONOMER_1780 or MetaCyc_GHSL_1385_MONOMER_1781 or MetaCyc_GHSL_1385_MONOMER_1782 or MetaCyc_GHSL_1385_MONOMER_1783 or MetaCyc_GHSL_1385_MONOMER_1784 or MetaCyc_GHSL_1385_MONOMER_1785 or MetaCyc_GHSL_1385_MONOMER_1786 or MetaCyc_GHSL_1385_MONOMER_1787 or MetaCyc_GHSL_1385_MONOMER_1788 or MetaCyc_GHSL_1385_MONOMER_1789 or MetaCyc_GHSL_1385_MONOMER_1790 or MetaCyc_GHSL_1385_MONOMER_1791 or MetaCyc_GHSL_1385_MONOMER_1792 or MetaCyc_GHSL_1385_MONOMER_1793 or MetaCyc_GHSL_1385_MONOMER_1794 or MetaCyc_GHSL_1385_MONOMER_1795 or MetaCyc_GHSL_1385_MONOMER_1796 or MetaCyc_GHSL_1385_MONOMER_1797 or MetaCyc_GHSL_1385_MONOMER_1798 or MetaCyc_GHSL_1385_MONOMER_1799 or MetaCyc_GHSL_1385_MONOMER_1800 or MetaCyc_GHSL_1385_MONOMER_1801 or MetaCyc_GHSL_1385_MONOMER_1802 or MetaCyc_GHSL_1385_MONOMER_1803 or MetaCyc_GHSL_1385_MONOMER_1804 or MetaCyc_GHSL_1385_MONOMER_1805 or MetaCyc_GHSL_1385_MONOMER_1806 or MetaCyc_GHSL_1385_MONOMER_1807 or MetaCyc_GHSL_1385_MONOMER_1808 or MetaCyc_GHSL_1385_MONOMER_1809 or MetaCyc_GHSL_1385_MONOMER_1810 or MetaCyc_GHSL_1385_MONOMER_1811 or MetaCyc_GHSL_1385_MONOMER_1812 or MetaCyc_GHSL_1385_MONOMER_1813 or MetaCyc_GHSL_1385_MONOMER_1814 or MetaCyc_GHSL_1385_MONOMER_1815 or MetaCyc_GHSL_1385_MONOMER_1816 or MetaCyc_GHSL_1385_MONOMER_1817 or MetaCyc_GHSL_1385_MONOMER_1818 or MetaCyc_GHSL_1385_MONOMER_1819 or MetaCyc_GHSL_1385_MONOMER_1820 or MetaCyc_GHSL_1385_MONOMER_1821 or MetaCyc_GHSL_1385_MONOMER_1822 or MetaCyc_GHSL_1385_MONOMER_1823 or MetaCyc_GHSL_1385_MONOMER_1824 or MetaCyc_GHSL_1385_MONOMER_1825 or MetaCyc_GHSL_1385_MONOMER_1826 or MetaCyc_GHSL_1385_MONOMER_1827 or MetaCyc_GHSL_1385_MONOMER_1828 or MetaCyc_GHSL_1385_MONOMER_1829 or MetaCyc_GHSL_1385_MONOMER_1830 or MetaCyc_GHSL_1385_MONOMER_1831 or MetaCyc_GHSL_1385_MONOMER_1832 or MetaCyc_GHSL_1385_MONOMER_1833 or MetaCyc_GHSL_1385_MONOMER_1834 or MetaCyc_GHSL_1385_MONOMER_1835 or MetaCyc_GHSL_1385_MONOMER_1836 or MetaCyc_GHSL_1385_MONOMER_1837 or MetaCyc_GHSL_1385_MONOMER_1838 or MetaCyc_GHSL_1385_MONOMER_1839 or MetaCyc_GHSL_1385_MONOMER_1840 or MetaCyc_GHSL_1385_MONOMER_1841 or MetaCyc_GHSL_1385_MONOMER_1842 or MetaCyc_GHSL_1385_MONOMER_1843 or MetaCyc_GHSL_1385_MONOMER_1844 or MetaCyc_GHSL_1385_MONOMER_1845 or MetaCyc_GHSL_1385_MONOMER_1846 or MetaCyc_GHSL_1385_MONOMER_1847 or MetaCyc_GHSL_1385_MONOMER_1848 or MetaCyc_GHSL_1385_MONOMER_1849 or MetaCyc_GHSL_1385_MONOMER_1850 or MetaCyc_GHSL_1385_MONOMER_1851 or MetaCyc_GHSL_1385_MONOMER_1852 or MetaCyc_GHSL_1385_MONOMER_1853 or MetaCyc_GHSL_1385_MONOMER_1854 or MetaCyc_GHSL_1385_MONOMER_1855 or MetaCyc_GHSL_1385_MONOMER_1856 or MetaCyc_GHSL_1385_MONOMER_1857 or MetaCyc_GHSL_1385_MONOMER_1858 or MetaCyc_GHSL_1385_MONOMER_1859 or MetaCyc_GHSL_1385_MONOMER_1860 or MetaCyc_GHSL_1385_MONOMER_1861 or MetaCyc_GHSL_1385_MONOMER_1862 or MetaCyc_GHSL_1385_MONOMER_1863 or MetaCyc_GHSL_1385_MONOMER_1864 or MetaCyc_GHSL_1385_MONOMER_1865 or MetaCyc_GHSL_1385_MONOMER_1866 or MetaCyc_GHSL_1385_MONOMER_1867 or MetaCyc_GHSL_1385_MONOMER_1868 or MetaCyc_GHSL_1385_MONOMER_1869 or MetaCyc_GHSL_1385_MONOMER_1870 or MetaCyc_GHSL_1385_MONOMER_1871 or MetaCyc_GHSL_1385_MONOMER_1872 or MetaCyc_GHSL_1385_MONOMER_1873 or MetaCyc_GHSL_1385_MONOMER_1874 or MetaCyc_GHSL_1385_MONOMER_1875

Subsystem: Glycolysis / Gluconeogenesis